One subsystem of EMBL GEMs Dielma fastidiosa JC13, a genome-scale metabolic model of Dielma fastidiosa JC13: 6 reactions and 2 genes.
The model file names no subsystems; reactions are grouped by the subsystem or pathway that their identifiers have in BiGG, VMH, KEGG or MetaCyc, so a group may be only a fragment of its pathway.

1. NAD kinase  GTP, EC 2.7.1.23
   GTP + NAD+ => GDP + H+ + NADP+  (cytosol)
   Genes: WP_022939402.1

2. NAD kinase  dATP, EC 2.7.1.23
   DATP + NAD+ => DADP + H+ + NADP+  (cytosol)
   Genes: WP_022939402.1

3. NAD kinase  dGTP, EC 2.7.1.23
   DGTP + NAD+ => DGDP + H+ + NADP+  (cytosol)
   Genes: WP_022939402.1

4. NAD kinase  dCTP, EC 2.7.1.23
   DCTP + NAD+ => DCDP + H+ + NADP+  (cytosol)
   Genes: WP_022939402.1

5. NAD kinase  dTTP, EC 2.7.1.23
   DTTP + NAD+ => DTDP + H+ + NADP+  (cytosol)
   Genes: WP_022939402.1

6. Phosphoribosylaminoimidazole synthetase, EC 6.3.3.1
   ATP + 2-(Formamido)-N1-(5-phospho-D-ribosyl)acetamidine => ADP + 5-amino-1-(5-phospho-D-ribosyl)imidazole + H+ + Phosphate  (cytosol)
   Genes: WP_022939349.1

Subsystem: Nucleotides and nucleic acids